Generated from the BioCyc Pathway/Genome Database Ruegeria pomeroyi DSS-3 (C-CoMP-STC/rpom-fba): Vitamin B6 metabolism
Organism: an organism or community that the file does not name
5 reactions and 4 genes.
The model file names no subsystems; reactions are grouped by the subsystem or pathway that their identifiers have in BiGG, VMH, KEGG or MetaCyc, so a group may be only a fragment of its pathway.

1. PSERTRANSAMPYR-RXN, EC 2.6.1.52
   4-phosphooxy-L-threonine + 2-oxoglutarate <=> (3R)-3-hydroxy-2-oxo-4 phosphooxybutanoate + L-glutamate  (CCO-CYTOSOL)
   Genes: SPO_RS16990

2. PDXJ-RXN, EC 2.6.99.2
   1-deoxy-D-xylulose 5-phosphate + 3-amino-1-hydroxyacetone 1-phosphate => H+ + pyridoxine 5'-phosphate + phosphate + 2 H2O  (CCO-CYTOSOL)
   Genes: SPO_RS16215

3. PNPOXI-RXN, EC 1.4.3.5
   dioxygen + pyridoxine 5'-phosphate => hydrogen peroxide + pyridoxal 5'-phosphate  (CCO-CYTOSOL)
   Genes: pdxH

4. ERYTH4PDEHYDROG-RXN, EC 1.2.1.72
   D-erythrose 4-phosphate + NAD+ + H2O => 4-phospho-D-erythronate + NADH + 2 H+  (CCO-CYTOSOL)

5. ERYTHRON4PDEHYDROG-RXN, EC 1.1.1.290
   4-phospho-D-erythronate + NAD+ => H+ + (3R)-3-hydroxy-2-oxo-4 phosphooxybutanoate + NADH  (CCO-CYTOSOL)
   Genes: serA